MetaCyc:L-leucine biosynthesis in an organism or community that the file does not name
Subsystem of Model Exported from COBRA Toolbox (emilpaulitz/PCM), a genome-scale metabolic model of an organism or community that the file does not name. It holds 6 reactions and 8 genes.

1. L-Leucine:2-oxoglutarate aminotransferase, EC 2.6.1.42
   alpha-Ketoglutarate, 2-Oxoglutarate + L-Leucine ⇌ Glutamate + 4-Methyl-2-oxopentanoate  (chloroplast)
   Genes: ATAre_2_3G45000
   Rhea 18321, 18322; KEGG R01090; MetaNetX MNXR192685

2. acetyl-CoA:3-methyl-2-oxobutanoate C-acetyltransferase (thioester-hydrolysing, carboxymethyl-forming);, EC 2.3.3.13
   H2O, water + [FA0705] CoA 2:0 [Acetyl coenzyme A] + 3-Methyl-2-oxobutanoate → CoA + H+, proton + alpha-Isopropylmalate  (chloroplast)
   Genes: ATAre_2_1G27050 or ATAre_2_1G65880 or ATAre_2_5G29630 or ATAre_2_5G29640
   Rhea 21524, 21525; KEGG R01213; MetaNetX MNXR188277

3. 2-Isopropylmalate hydro-lyase, EC 4.2.1.33
   2 H+, proton + alpha-Isopropylmalate ⇌ H2O, water + 2-Isopropylmaleate  (chloroplast)
   Genes: ATAre_2_2G41940 and ATAre_2_4G20510
   Rhea 16293, 16294; KEGG R03968; MetaNetX MNXR195472

4. 3-Isopropylmalate hydro-lyase, EC 4.2.1.33
   2 H+, proton + (2R,3S)-3-Isopropylmalate ⇌ H2O, water + 2-Isopropylmaleate  (chloroplast)
   Genes: ATAre_2_2G41940 and ATAre_2_4G20510
   Rhea 10676, 10677; KEGG R04001; MetaNetX MNXR195474

5. (2R,3S)-3-isopropylmalate:NAD+ oxidoreductase, EC 1.1.1.85
   NAD+ + H+, proton + (2R,3S)-3-Isopropylmalate → NADH + (2S)-2-Isopropyl-3-oxosuccinate  (chloroplast)
   Genes: ATAre_2_1G72210
   Rhea 10892, 10893; KEGG R04426; MetaNetX MNXR100878

6. 2-Oxo-4-methyl-3-carboxypentanoate decarboxylation, EC 1.1.1.85
   (2S)-2-Isopropyl-3-oxosuccinate → CO2, carbon dioxide + H+, proton + 4-Methyl-2-oxopentanoate  (chloroplast)
   Genes: ATAre_2_1G72210
   Rhea 25078, 25079; KEGG R01652; MetaNetX MNXR102180

Genes: ATAre_2_3G45000, ATAre_2_1G27050, ATAre_2_1G65880, ATAre_2_5G29630, ATAre_2_5G29640, ATAre_2_1G72210, ATAre_2_2G41940, ATAre_2_4G20510